Sulfur metabolism in Megamonas hypermegale ART12/1
Subsystem of 657316.3 (emmamglass/PATHGENN), a genome-scale metabolic model of Megamonas hypermegale ART12/1. It holds 3 reactions and 3 genes.
The model file names no subsystems; reactions are grouped by the subsystem or pathway that their identifiers have in BiGG, VMH, KEGG or MetaCyc, so a group may be only a fragment of its pathway.
Identifiers like psr:PSTAA_0277 are KEGG genes, often of other species, which seem to stand in for this genome's matching genes.

reaction | equation | compartment | EC | gene rule | PMID
rxn07204_c: alkanesulfonate, reduced-FMN:oxygen oxidoreductase | Alkanesulfonate + O2 + FMNH2 ⇌ Sulfite + RCHO + H2O + FMN | cytosol | 1.14.14.5 | psr:PSTAA_0277 | -
rxn33222_c: 3'-Phospho-5'-Adenylyl Sulfate 3'-Phosphohydrolase | H2O + 3-phosphoadenylylsulfate → Phosphate + APS | cytosol | 3.1.3.7 | mfun:GXM21_05530 or ssm:Spirs_2422 | -
rxn00949_c: L-Homocysteine Hydrogen-Sulfide-Lyase (Deaminating; 2-Oxobutanoate-Forming) | H2O + Homocysteine → NH3 + H+ + 2-Oxobutyrate + H2S | cytosol | 4.4.1.2 | - | -